A KEGG organism pathway
Organism: Arthrobacter sp. 7749 (Prokaryotes > Bacteria > Actinomycetota > Arthrobacter)
Genes are placed on KEGG's reference pathway by orthology. The organism may not use every step.

[Interactions and regulation (reference wiring, genes placed by orthology)]
* CGQ24_00710 [fruK] is linked to beta-D-Fructose 1,6-bisphosphate (relation type not given).

[Genes]
* CGQ24_00700: phosphoenolpyruvate--protein phosphotransferase [K08483; EC 2.7.3.9]
* CGQ24_00705: PTS lactose transporter subunit IIC [K02770; EC 2.7.1.202]
* CGQ24_06905: PTS fructose transporter subunit IIA [K02768; EC 2.7.1.202]
* CGQ24_00710: 1-phosphofructokinase [K00882; EC 2.7.1.56]

This pathway is Phosphotransferase system (PTS) - Arthrobacter sp. 7749.
KEGG pathway artq02060
Class: Environmental Information Processing > Membrane transport
